SRR9205657.asm1 (Gibbons-Lab/2021_microbiome_course_data): Nitrogen metabolism
Organism: an organism or community that the file does not name
12 reactions and 11 genes.
The model file names no subsystems; reactions are grouped by the subsystem or pathway that their identifiers have in BiGG, VMH, KEGG or MetaCyc, so a group may be only a fragment of its pathway.

1. Agmatine deaminase (AGMDA), EC 3.5.3.12
   Agmatine + H2O → N-Carbamoylputrescine + Ammonium  (cytosol)
   Genes: k141_26_12

2. N-carbamoylputrescine amidohydrolase (CBPAH)
   N-Carbamoylputrescine + 2 H2O + H+ → Bicarbonate + Ammonium + Putrescine  (cytosol)
   Genes: k141_26_13

3. Allantoinase (ALLTN), EC 3.5.2.5
   Allantoin + H2O → Allantoate + H+  (cytosol)
   Genes: k141_152_91 or k141_65_6

4. Glycine cleavage system, cytosol (GLYCL_2), EC 1.4.4.2, 1.8.1.4, 2.1.2.10
   CO2 + 5,10-Methylenetetrahydrofolate + Nicotinamide adenine dinucleotide - reduced + Ammonium → Glycine + Nicotinamide adenine dinucleotide + 5,6,7,8-Tetrahydrofolate  (cytosol)
   Genes: k141_56_17

5. NADH:flavorubredoxin oxidoreductase (NHFRBO), EC 1.7.1.14
   H+ + Nicotinamide adenine dinucleotide - reduced + 2 Nitric oxide → H2O + Nitrous oxide + Nicotinamide adenine dinucleotide  (cytosol)
   Genes: k141_122_94

6. Nitrous oxide reductase (nadh) (N2OR), EC 1.7.99.6
   H+ + Nitrous oxide + Nicotinamide adenine dinucleotide - reduced → H2O + Nitrogen + Nicotinamide adenine dinucleotide  (cytosol)
   Genes: k141_119_46

7. Nitrite Reductase (NADPH) (NTRIR2y), EC 1.7.1.4
   5 H+ + 3 Nicotinamide adenine dinucleotide phosphate - reduced + Nitrite → 2 H2O + 3 Nicotinamide adenine dinucleotide phosphate + Ammonium  (cytosol)
   Genes: k141_111_67

8. Nitrite Reductase (Ubiquinole-8, periplasm) (NTRIR3pp)
   2 H+ [periplasm] + Nitrite [periplasm] + 3 Ubiquinol-8 [cytosol] → 2 H2O [periplasm] + Ammonium [periplasm] + 3 Ubiquinone-8 [cytosol]
   Genes: k141_166_80

9. Nitrite Reductase (Menaquinole-8, periplasm) (NTRIR4pp)
   2 H+ [periplasm] + 3 Menaquinol 8 [cytosol] + Nitrite [periplasm] → 2 H2O [periplasm] + 3 Menaquinone 8 [cytosol] + Ammonium [periplasm]
   Genes: k141_166_80

10. Ureidoglycolate hydrolase (UGLYCH), EC 3.5.1.116, 3.5.3.19
   H2O + 2 H+ + (-)-Ureidoglycolate → CO2 + Glyoxylate + 2 Ammonium  (cytosol)

11. Glutamate dehydrogenase (NAD) (GDH1), EC 1.4.1.2, 1.4.1.3, 1.4.1.4
   L-Glutamate + H2O + Nicotinamide adenine dinucleotide ⇌ 2-Oxoglutarate + 2 H+ + Nicotinamide adenine dinucleotide - reduced + Ammonia  (cytosol)
   Genes: k141_8_190

12. L-glutamate ferredoxin oxidoreductase (GLMS_syn), EC 1.4.7.1
   2-Oxoglutarate + 2 Reduced ferredoxin + L-Glutamine + 2 H+ → 2 Oxidized ferredoxin + 2 L-Glutamate  (cytosol)
   Genes: k141_78_58

Genes: k141_26_12, k141_152_91, k141_65_6, k141_26_13, k141_8_190, k141_78_58, k141_56_17, k141_119_46, k141_122_94, k141_111_67, k141_166_80